Pathway: Purine metabolism - Diaphorobacter sp. LI3
KEGG pathway dil00230
Organism: Diaphorobacter sp. LI3
Genes are placed on KEGG's reference pathway by orthology. The organism may not use every step.
Only part of this genome's gene assignments is listed here.
Class: Metabolism > Nucleotide metabolism

[Reactions]
* 5'-Phosphoribosyl-N-formylglycinamide => 2-(Formamido)-N1-(5'-phosphoribosyl)acetamidine. ATP + 5'-Phosphoribosyl-N-formylglycinamide + L-Glutamine + H2O <=> ADP + Orthophosphate + 2-(Formamido)-N1-(5'-phosphoribosyl)acetamidine + L-Glutamate (R04463, EC 6.3.5.3). Catalysed by phosphoribosylformylglycinamidine synthase: purL (MRB47_11960).
* 2-(Formamido)-N1-(5'-phosphoribosyl)acetamidine => Aminoimidazole ribotide. ATP + 2-(Formamido)-N1-(5'-phosphoribosyl)acetamidine <=> ADP + Orthophosphate + Aminoimidazole ribotide (R04208, EC 6.3.3.1). Catalysed by phosphoribosylformylglycinamidine cyclo-ligase: purM (MRB47_07125).
* Xanthosine 5'-phosphate => GMP. ATP + Xanthosine 5'-phosphate + Ammonia <=> AMP + Diphosphate + GMP (R01230, EC 6.3.5.2). Catalysed by GMP synthase (glutamine-hydrolysing): guaA (MRB47_14525).
* Xanthosine 5'-phosphate => GMP. ATP + Xanthosine 5'-phosphate + L-Glutamine + H2O <=> AMP + Diphosphate + GMP + L-Glutamate (R01231, EC 6.3.5.2). Catalysed by GMP synthase (glutamine-hydrolysing): guaA.
* Sulfate => Adenylyl sulfate. ATP + Sulfate <=> Diphosphate + Adenylyl sulfate (R00529, EC 2.7.7.4). Catalysed by sulfate adenylyltransferase subunit 2: cysD (MRB47_13180).

[Modules complete in this genome]
* De novo purine biosynthesis, PRPP + glutamine => IMP (M00048)
